Organism: Homo sapiens
Category: Metabolic

## Description
A triglyceride (TG, triacylglycerol, TAG, or triacylglyceride) is an ester derived from glycerol and three fatty acids. Triglycerides are the main constituents of body fat in humans and other animals, as well as vegetable fat. They are also present in the blood to enable the bidirectional transference of adipose fat and blood glucose from the liver, and are a major component of human skin oils. (Wikipedia) De novo biosynthesis of triglycerides is also known as the phosphatidic acid pathway, and it is mainly associated with the liver and adipose tissue. All membrane-localized enzymes are coloured dark green in the image. First, dihydroxyacetone phosphate (or glycerone phosphate) from glycolysis is used by the cytosolic enzyme glycerol-3-phosphate dehydrogenase [NAD(+)] to synthesize sn-glycerol 3-phosphate. Second, the mitochondrial outer membrane enzyme glycerol-3-phosphate acyltransferase esterifies an acyl-group to the sn-1 position of sn-glycerol 3-phosphate to form 1-acyl-sn-glycerol 3-phosphate (lysophosphatidic acid or LPA). The next three steps are localized to the endoplasmic reticulum membrane. The enzyme 1-acyl-sn-glycerol-3-phosphate acyltransferase converts LPA into phosphatidic acid (1,2-diacyl-sn-glycerol 3-phosphate) by esterifying an acyl-group to the sn-2 position of the glycerol backbone. Next, magnesium-dependent phosphatidate phosphatase catalyzes the conversion of phosphatidic acid into diacylglycerol. Last, the enzyme diacylglycerol O-acyltransferase synthesizes triacylglycerol from diacylglycerol and a fatty acyl-CoA.

## Proteins
Glycerol-3-phosphate acyltransferase 1, mitochondrial (GPAM, Q9HCL2); Glycerol-3-phosphate dehydrogenase [NAD(+)], cytoplasmic (GPD1, P21695); 1-acyl-sn-glycerol-3-phosphate acyltransferase alpha (AGPAT1, Q99943); Diacylglycerol O-acyltransferase 1 (DGAT1, O75907); Phosphatidate phosphatase LPIN1 (LPIN1, Q14693)

## Metabolites
Coenzyme A; DG(16:0/20:0/0:0); Dihydroxyacetone phosphate; Eicosanoyl-CoA; Eicosatetraenoyl-CoA; Glycerol 3-phosphate; Hydrogen Ion; LPA(16:0/0:0); NAD; NADH; PA(16:0/20:0); Palmityl-CoA; Phosphate; TG(16:0/20:0/20:4(8Z,11Z,14Z,17Z)); Water

## Steps
1. NADH + Dihydroxyacetone phosphate + Hydrogen Ion => NAD + Glycerol 3-phosphate; enzyme: Glycerol-3-phosphate dehydrogenase [NAD(+)], cytoplasmic (GPD1)
2. Palmityl-CoA + Glycerol 3-phosphate => Coenzyme A + LPA(16:0/0:0); enzyme: Glycerol-3-phosphate acyltransferase 1, mitochondrial (GPAM)
3. Eicosanoyl-CoA + LPA(16:0/0:0) => Coenzyme A + PA(16:0/20:0); enzyme: 1-acyl-sn-glycerol-3-phosphate acyltransferase alpha (AGPAT1)
4. Water + PA(16:0/20:0) => DG(16:0/20:0/0:0) + Phosphate; enzyme: Phosphatidate phosphatase LPIN1 (LPIN1)
5. DG(16:0/20:0/0:0) + Eicosatetraenoyl-CoA => Coenzyme A + TG(16:0/20:0/20:4(8Z,11Z,14Z,17Z)); enzyme: Diacylglycerol O-acyltransferase 1 (DGAT1)

## Linked pathways
Glycolysis via Dihydroxyacetone phosphate

## References
PMID 18238778, PMID 21873652, PMID 16214399, PMID 8944226, PMID 24549054, PMID 7772607, PMID 14702039, PMID 17974005

Pathway: De Novo Triacylglycerol Biosynthesis TG(16:0/20:0/20:4(8Z,11Z,14Z,17Z)) (SMP0017710, PW018585)